adenosine deoxyribonucleotides de novo biosynthesis in an organism or community that the file does not name
Subsystem of Mada85 (Talon-Jost/SynCom), a genome-scale metabolic model of an organism or community that the file does not name. It holds 5 reactions.

- ADP + trdrd → H2O + dADP + trdox in the cytosol. 2'-Deoxyadenosine 5'-diphosphate:oxidized-thioredoxin 2'-oxidoreductase (EC 1.17.4.1), no gene assigned.
- H2O + trdox + 2'-Deoxyribonucleoside diphosphate ⇌ trdrd + Ribonucleoside diphosphate in the cytosol. 2'-Deoxyribonucleoside diphosphate:oxidized-thioredoxin 2'-oxidoreductase (EC 1.17.4.1), no gene assigned.
- GDP + trdrd → H2O + dGDP + trdox in the cytosol. 2'-Deoxyguanosine 5'-diphosphate:oxidized-thioredoxin 2'-oxidoreductase (EC 1.17.4.1), no gene assigned.
- UDP + trdrd → H2O + trdox + dUDP in the cytosol. 2'-Deoxyuridine 5'-diphosphate:oxidized-thioredoxin 2'-oxidoreductase (EC 1.17.4.1), no gene assigned.
- CDP + trdrd → H2O + dCDP + trdox in the cytosol. 2'-Deoxycytidine diphosphate:oxidized-thioredoxin 2'-oxidoreductase (EC 1.17.4.1), no gene assigned.